ATP-driven transport in an organism or community that the file does not name
Subsystem of B2M06 (sirno/niche_expansion_data), a genome-scale metabolic model of an organism or community that the file does not name. It holds 3 reactions and 2 genes.
The model file names no subsystems; reactions are grouped by the subsystem or pathway that their identifiers have in BiGG, VMH, KEGG or MetaCyc, so a group may be only a fragment of its pathway.

1. L-arginine transport via ABC system, EC 3.6.3.21
   ATP [cytosol] + H2O [cytosol] + L-Arginine [extracellular space] → ADP [cytosol] + L-Arginine [cytosol] + H+ [cytosol] + Phosphate [cytosol]
   Genes: SEED_fig_6666666_289159_peg_1406

2. L-lysine transport via ABC system, EC 3.6.3.21
   ATP [cytosol] + H2O [cytosol] + L-Lysine [extracellular space] → ADP [cytosol] + H+ [cytosol] + L-Lysine [cytosol] + Phosphate [cytosol]
   Genes: SEED_fig_6666666_289159_peg_1406

3. L-threonine transport via ABC system
   ATP [cytosol] + H2O [cytosol] + L-Threonine [extracellular space] → ADP [cytosol] + H+ [cytosol] + Phosphate [cytosol] + L-Threonine [cytosol]
   Genes: SEED_fig_6666666_289159_peg_3071